One subsystem of Model Exported from COBRA Toolbox (emilpaulitz/PCM), a genome-scale metabolic model of an organism or community that the file does not name: 29 reactions and 10 genes.

reaction | equation | compartment | EC | gene rule | PMID
2-(3'-methylthio)propylmalate hydroxymutase | 2-(3'-Methylthio)propylmalic acid => 3-(3'-Methylthio)propylmalic acid | chloroplast | - | ATTul_0_2G41930 | -
2-(3'-methylthio)propylmalate hydroxymutase | 2-(3'-Methylthio)propylmalic acid => 3-(3'-Methylthio)propylmalic acid | chloroplast | - | ATTul_0_3G53660 | -
2-(3'-methylthio)propylmalate hydroxymutase | 2-(3'-Methylthio)propylmalic acid => 3-(3'-Methylthio)propylmalic acid | chloroplast | - | ATTul_0_4G20910 | -
2-(3'-methylthio)butylmalate hydroxymutase | 2-(4'-Methylthio)butylmalic acid => 3-(4'-Methylthio)butylmalic acid | chloroplast | - | ATTul_0_2G41930 | -
2-(3'-methylthio)butylmalate hydroxymutase | 2-(4'-Methylthio)butylmalic acid => 3-(4'-Methylthio)butylmalic acid | chloroplast | - | ATTul_0_3G53660 | -
2-(3'-methylthio)butylmalate hydroxymutase | 2-(4'-Methylthio)butylmalic acid => 3-(4'-Methylthio)butylmalic acid | chloroplast | - | ATTul_0_4G20910 | -
2-(3'-methylthio)pentylmalate hydroxymutase | 2-(5'-Methylthio)pentylmalic acid => 3-(5'-Methylthio)pentylmalic acid | chloroplast | - | ATTul_0_2G41930 | -
2-(3'-methylthio)pentylmalate hydroxymutase | 2-(5'-Methylthio)pentylmalic acid => 3-(5'-Methylthio)pentylmalic acid | chloroplast | - | ATTul_0_3G53660 | -
2-(3'-methylthio)pentylmalate hydroxymutase | 2-(5'-Methylthio)pentylmalic acid => 3-(5'-Methylthio)pentylmalic acid | chloroplast | - | ATTul_0_4G20910 | -
2-(3'-methylthio)hexylmalate hydroxymutase | 2-(6'-Methylthio)hexylmalic acid => 3-(6'-Methylthio)hexylmalic acid | chloroplast | - | ATTul_0_2G41930 | -
2-(3'-methylthio)hexylmalate hydroxymutase | 2-(6'-Methylthio)hexylmalic acid => 3-(6'-Methylthio)hexylmalic acid | chloroplast | - | ATTul_0_3G53660 | -
2-(3'-methylthio)hexylmalate hydroxymutase | 2-(6'-Methylthio)hexylmalic acid => 3-(6'-Methylthio)hexylmalic acid | chloroplast | - | ATTul_0_4G20910 | -
2-(3'-methylthio)heptylmalate hydroxymutase | 2-(7'-Methylthio)heptylmalic acid => 3-(7'-Methylthio)heptylmalic acid | chloroplast | - | ATTul_0_2G41930 | -
2-(3'-methylthio)heptylmalate hydroxymutase | 2-(7'-Methylthio)heptylmalic acid => 3-(7'-Methylthio)heptylmalic acid | chloroplast | - | ATTul_0_3G53660 | -
2-(3'-methylthio)heptylmalate hydroxymutase | 2-(7'-Methylthio)heptylmalic acid => 3-(7'-Methylthio)heptylmalic acid | chloroplast | - | ATTul_0_4G20910 | -
L-Leucine:2-oxoglutarate aminotransferase | alpha-Ketoglutarate, 2-Oxoglutarate + L-Leucine => Glutamate + 4-Methyl-2-oxopentanoate | chloroplast | 2.6.1.42 | ATTul_0_3G44840 | -
L-Leucine:2-oxoglutarate aminotransferase (reversible) | Glutamate + 4-Methyl-2-oxopentanoate => alpha-Ketoglutarate, 2-Oxoglutarate + L-Leucine | chloroplast | 2.6.1.42 | ATTul_0_3G44840 | -
L-Valine:2-oxoglutarate aminotransferase | alpha-Ketoglutarate, 2-Oxoglutarate + L-Valine => Glutamate + 3-Methyl-2-oxobutanoate | chloroplast | 2.6.1.42 | ATTul_0_3G44840 | -
L-Valine:2-oxoglutarate aminotransferase (reversible) | Glutamate + 3-Methyl-2-oxobutanoate => alpha-Ketoglutarate, 2-Oxoglutarate + L-Valine | chloroplast | 2.6.1.42 | ATTul_0_3G44840 | -
L-Isoleucine:2-oxoglutarate aminotransferase | alpha-Ketoglutarate, 2-Oxoglutarate + H+, proton + L-Isoleucine => Glutamate + (S)-3-Methyl-2-oxopentanoic acid | chloroplast | 2.6.1.42 | ATTul_0_3G44840 | -
L-Isoleucine:2-oxoglutarate aminotransferase (reversible) | Glutamate + (S)-3-Methyl-2-oxopentanoic acid => alpha-Ketoglutarate, 2-Oxoglutarate + H+, proton + L-Isoleucine | chloroplast | 2.6.1.42 | ATTul_0_3G44840 | -
L-methionine:2-oxo-acid aminotransferase | L-Methionine + 2-Oxo acid => L-Amino acid + 4-Methylthio-2-oxobutanoic acid | chloroplast | - | ATTul_0_3G44840 | -
tetrahomomethionine:2-oxo-acid aminotransferase | L-Amino acid + 2-Oxo-8-methylthiooctanoic acid => 2-Oxo acid + Tetrahomomethionine | chloroplast | - | ATTul_0_2G17810 | -
tetrahomomethionine:2-oxo-acid aminotransferase | L-Amino acid + 2-Oxo-8-methylthiooctanoic acid => 2-Oxo acid + Tetrahomomethionine | chloroplast | - | ATTul_0_2G22120 | -
tetrahomomethionine:2-oxo-acid aminotransferase | L-Amino acid + 2-Oxo-8-methylthiooctanoic acid => 2-Oxo acid + Tetrahomomethionine | chloroplast | - | ATTul_0_2G28140 | -
tetrahomomethionine:2-oxo-acid aminotransferase | L-Amino acid + 2-Oxo-8-methylthiooctanoic acid => 2-Oxo acid + Tetrahomomethionine | chloroplast | - | ATTul_0_3G44840 | -
tetrahomomethionine:2-oxo-acid aminotransferase | L-Amino acid + 2-Oxo-8-methylthiooctanoic acid => 2-Oxo acid + Tetrahomomethionine | chloroplast | - | ATTul_0_4G39480 | -
tetrahomomethionine:2-oxo-acid aminotransferase | L-Amino acid + 2-Oxo-8-methylthiooctanoic acid => 2-Oxo acid + Tetrahomomethionine | chloroplast | - | ATTul_0_4G43180 | -
tetrahomomethionine:2-oxo-acid aminotransferase | L-Amino acid + 2-Oxo-8-methylthiooctanoic acid => 2-Oxo acid + Tetrahomomethionine | chloroplast | - | ATTul_0_5G56180 | -

Subsystem: Glucosinolate biosynthesis